Pathway: Thiamine metabolism - Aliarcobacter butzleri 7h1h
KEGG pathway abl00730
Organism: Aliarcobacter butzleri 7h1h (Prokaryotes > Bacteria > Campylobacterota > Aliarcobacter)
Projected from a reference pathway through KEGG orthologs, so not all of it need apply to this organism.
Class: Metabolism > Metabolism of cofactors and vitamins

## Thiamine biosynthesis, prokaryotes, AIR (+ DXP/tyrosine) => TMP/TPP (module M00127, partly present)
(1) Sulfur-carrier protein => Adenylyl-[sulfur-carrier protein]. Reaction R07459. No gene is listed for this step.
(2) Adenylyl-[sulfur-carrier protein] => Thiocarboxy-[sulfur-carrier protein]. [Enzyme]-S-sulfanylcysteine + Adenylyl-[sulfur-carrier protein] + Reduced acceptor <=> AMP + Thiocarboxy-[sulfur-carrier protein] + [Enzyme]-cysteine + Acceptor (R07461, EC 2.8.1.4). Catalysed by tRNA uracil 4-sulfurtransferase: thiI (A7H1H_1440).
(3) New starting compound: L-Tyrosine => Iminoglycine. Reaction R10246. No gene is listed for this step.
(4) 1-Deoxy-D-xylulose 5-phosphate + Iminoglycine + Thiocarboxy-[sulfur-carrier protein] => 2-[(2R,5Z)-2-Carboxy-4-methylthiazol-5(2H)-ylidene]ethyl phosphate. 1-Deoxy-D-xylulose 5-phosphate + Iminoglycine + Thiocarboxy-[sulfur-carrier protein] <=> 2-[(2R,5Z)-2-Carboxy-4-methylthiazol-5(2H)-ylidene]ethyl phosphate + Sulfur-carrier protein + 2 H2O (R10247, EC 2.8.1.10). Catalysed by thiazole synthase: thiG (A7H1H_0176).
(5) 2-[(2R,5Z)-2-Carboxy-4-methylthiazol-5(2H)-ylidene]ethyl phosphate => 2-(2-Carboxy-4-methylthiazol-5-yl)ethyl phosphate. Reaction R09977. No gene is listed for this step.
(6) New starting compound: Aminoimidazole ribotide => 4-Amino-2-methyl-5-(phosphooxymethyl)pyrimidine. Aminoimidazole ribotide + S-Adenosyl-L-methionine <=> 4-Amino-2-methyl-5-(phosphooxymethyl)pyrimidine + 5'-Deoxyadenosine + L-Methionine + Formate + CO (R03472, EC 4.1.99.17). Catalysed by phosphomethylpyrimidine synthase: thiC (A7H1H_0121).
(7) 4-Amino-2-methyl-5-(phosphooxymethyl)pyrimidine => 4-Amino-5-hydroxymethyl-2-methylpyrimidine diphosphate. ATP + 4-Amino-2-methyl-5-(phosphooxymethyl)pyrimidine <=> ADP + 4-Amino-5-hydroxymethyl-2-methylpyrimidine diphosphate (R04509, EC 2.7.4.7). Catalysed by hydroxymethylpyrimidine/phosphomethylpyrimidine kinase: thiD (A7H1H_1691).
(8) 4-Amino-5-hydroxymethyl-2-methylpyrimidine diphosphate + 2-(2-Carboxy-4-methylthiazol-5-yl)ethyl phosphate => Thiamin monophosphate. 4-Amino-5-hydroxymethyl-2-methylpyrimidine diphosphate + 2-(2-Carboxy-4-methylthiazol-5-yl)ethyl phosphate <=> Thiamin monophosphate + Diphosphate + CO2 (R10712, EC 2.5.1.3). Catalysed by thiamine-phosphate pyrophosphorylase: thiE (A7H1H_0450), A7H1H_1967.
(9) Thiamin monophosphate => Thiamin diphosphate. ATP + Thiamin monophosphate <=> ADP + Thiamin diphosphate (R00617, EC 2.7.4.16). Catalysed by thiamine-monophosphate kinase: thiL (A7H1H_0726).

## Thiamine salvage pathway, HMP/HET => TMP (module M00899, partly present)
(1) 5-(2-Hydroxyethyl)-4-methylthiazole => 4-Methyl-5-(2-phosphooxyethyl)thiazole. Reaction R04448. No gene is listed for this step.
(2) New starting compound: 4-Amino-5-hydroxymethyl-2-methylpyrimidine => 4-Amino-2-methyl-5-(phosphooxymethyl)pyrimidine. ATP + 4-Amino-5-hydroxymethyl-2-methylpyrimidine <=> ADP + 4-Amino-2-methyl-5-(phosphooxymethyl)pyrimidine (R03471, EC 2.7.1.49). Catalysed by hydroxymethylpyrimidine/phosphomethylpyrimidine kinase: thiD.
(3) 4-Amino-2-methyl-5-(phosphooxymethyl)pyrimidine => 4-Amino-5-hydroxymethyl-2-methylpyrimidine diphosphate. Reaction R04509 (thiD), as in step 7 of module M00127.
(4) 4-Amino-5-hydroxymethyl-2-methylpyrimidine diphosphate + 4-Methyl-5-(2-phosphooxyethyl)thiazole => Thiamin monophosphate. 4-Amino-5-hydroxymethyl-2-methylpyrimidine diphosphate + 4-Methyl-5-(2-phosphooxyethyl)thiazole <=> Diphosphate + Thiamin monophosphate (R03223, EC 2.5.1.3). Catalysed by thiamine-phosphate pyrophosphorylase: thiE, A7H1H_1967.

## Further reactions
Thiamin diphosphate => Thiamin triphosphate. Thiamin diphosphate + ADP <=> Thiamin triphosphate + AMP (R11319, EC 2.7.4.3). Catalysed by adenylate kinase: adk2 (A7H1H_0765), adk (A7H1H_0766).
D-Glyceraldehyde 3-phosphate + Pyruvate => 1-Deoxy-D-xylulose 5-phosphate. Pyruvate + D-Glyceraldehyde 3-phosphate <=> 1-Deoxy-D-xylulose 5-phosphate + CO2 (R05636, EC 2.2.1.7). Catalysed by 1-deoxy-D-xylulose-5-phosphate synthase: dxs (A7H1H_2070).
[Enzyme]-cysteine + L-Cysteine => [Enzyme]-S-sulfanylcysteine. [Enzyme]-cysteine + L-Cysteine <=> [Enzyme]-S-sulfanylcysteine + L-Alanine (R07460, EC 2.8.1.7). Catalysed by cysteine desulfurase: iscS (A7H1H_0604).
